# Cobalamin transport and metabolism - Pontibacillus sp. ALD_SL1
KEGG pathway pona04980
Organism: Pontibacillus sp. ALD_SL1 (Prokaryotes > Bacteria > Bacilli > Pontibacillus)
The steps and any description are KEGG's general ones. This genome's genes are matched to them by orthology.
Only part of this genome's gene assignments is listed here.
Class: Organismal Systems > Digestive system

## Interactions and regulation (reference wiring, genes placed by orthology)
Key: -> activation, -| inhibition, => induced expression, =| repressed expression, --- binding, -+- dissociation, ..> indirect effect, -/- lost interaction, ... state change.
Cobamide coenzyme --- meaB

## Genes
meaB (IMZ31_17690): GTPase [K07588; EC 3.6.5.-]
